One subsystem of AGORA2 Campylobacter coli 37 05, a genome-scale metabolic model of Campylobacter coli 37 05, version 2.01: 4 reactions and 2 genes.

reaction | equation | compartment | EC | gene rule | PMID
Coniferyl aldehyde:NADP oxidoreductase | Coniferaldehyde + H2O + NADP+ <-> Ferulate + 2 H+ + NADPH | cytosol | - | WP_002776103.1 or CCO74_RS06745 | -
Coniferyl aldehyde:NAD oxidoreductase | Coniferaldehyde + H2O + NAD+ <-> Ferulate + 2 H+ + NADH | cytosol | - | WP_002776103.1 or CCO74_RS06745 | -
sinapoyl aldehyde:NADP oxidoreductase | H2O + NADP+ + Sinapaldehyde <-> 2 H+ + NADPH + Sinapate | cytosol | - | CCO74_RS06745 or WP_002776103.1 | -
sinapoyl aldehyde:NAD oxidoreductase | H2O + NAD+ + Sinapaldehyde <-> 2 H+ + NADH + Sinapate | cytosol | - | CCO74_RS06745 or WP_002776103.1 | -

Genes: WP_002776103.1, CCO74_RS06745

Subsystem: Phenylpropanoid biosynthesis